L_lactis_NZ9000 (DriesClose/Validation-PaRMMoSaHN): alkane biosynthesis II
Organism: an organism or community that the file does not name
33 reactions and 1 gene.

- ATP + CoA + Butyrate => PPi + H+ + AMP + Butyryl-CoA in the cytosol. Butanoate:CoA ligase (AMP-forming) (EC 6.2.1.2, 6.2.1.3), encoded by KDHFCO_09475.
- ATP + CoA + Palmitate => PPi + H+ + AMP + Palmitoyl-CoA in the cytosol. Palmitate:CoA ligase (AMP-forming) (EC 6.2.1.2, 6.2.1.3), encoded by KDHFCO_09475.
- ATP + CoA + fa1 => PPi + AMP + fa1coa in the cytosol. FACOAL140(ISO) (EC 6.2.1.2, 6.2.1.3), encoded by KDHFCO_09475.
- ATP + CoA + fa4 => PPi + AMP + fa4coa in the cytosol. FACOAL150(anteiso) (EC 6.2.1.2, 6.2.1.3), encoded by KDHFCO_09475.
- ATP + CoA + fa3 => PPi + AMP + fa3coa in the cytosol. FACOAL150(ISO) (EC 6.2.1.2, 6.2.1.3), encoded by KDHFCO_09475.
- ATP + CoA + fa6 => PPi + AMP + fa6coa in the cytosol. FACOAL160(ISO) (EC 6.2.1.2, 6.2.1.3), encoded by KDHFCO_09475.
- ATP + CoA + fa12 => PPi + AMP + fa12coa in the cytosol. FACOAL170(anteiso) (EC 6.2.1.2, 6.2.1.3), encoded by KDHFCO_09475.
- ATP + CoA + fa11 => PPi + AMP + fa11coa in the cytosol. FACOAL170(ISO) (EC 6.2.1.2, 6.2.1.3), encoded by KDHFCO_09475.
- ATP + CoA + Myristic acid => PPi + H+ + AMP + Myristoyl-CoA in the cytosol. acyl-coenzyme A ligase (EC 6.2.1.2, 6.2.1.3), encoded by KDHFCO_09475.
- ATP [cytosol] + CoA [cytosol] + H+ [extracellular space] + Decanoate [extracellular space] => PPi [cytosol] + 2 H+ [cytosol] + AMP [cytosol] + Decanoyl-CoA [cytosol]. fatty-acid-CoA ligase (decanoate transport via vectoral Co-A coupling) (EC 6.2.1.2, 6.2.1.3), encoded by KDHFCO_09475.
- ATP [cytosol] + CoA [cytosol] + H+ [extracellular space] + ddca [extracellular space] => PPi [cytosol] + 2 H+ [cytosol] + AMP [cytosol] + Lauroyl-CoA [cytosol]. fatty-acid-CoA ligase (dodecanoate transport via vectoral Co-A coupling) (EC 6.2.1.2, 6.2.1.3), encoded by KDHFCO_09475.
- ATP [cytosol] + CoA [cytosol] + H+ [extracellular space] + Myristic acid [extracellular space] => PPi [cytosol] + 2 H+ [cytosol] + AMP [cytosol] + Myristoyl-CoA [cytosol]. fatty-acid-CoA ligase (tetradecanoate transport via vectoral Co-A coupling) (EC 6.2.1.2, 6.2.1.3), encoded by KDHFCO_09475.
- ATP [cytosol] + CoA [cytosol] + H+ [extracellular space] + tetradecenoate [extracellular space] => PPi [cytosol] + H+ [cytosol] + AMP [cytosol] + Tetradecenoyl-CoA [cytosol]. fatty-acid-CoA ligase (tetradecenoate transport via vectoral Co-A coupling) (EC 6.2.1.2, 6.2.1.3), encoded by KDHFCO_09475.
- ATP [cytosol] + CoA [cytosol] + H+ [extracellular space] + Palmitate [extracellular space] => PPi [cytosol] + 2 H+ [cytosol] + AMP [cytosol] + Palmitoyl-CoA [cytosol]. fatty-acid-CoA ligase (hexadecanoate transport via vectoral Co-A coupling) (EC 6.2.1.2, 6.2.1.3), encoded by KDHFCO_09475.
- ATP [cytosol] + CoA [cytosol] + H+ [extracellular space] + hexadecenoate [extracellular space] => PPi [cytosol] + H+ [cytosol] + AMP [cytosol] + Hexadecenoyl-CoA [cytosol]. fatty-acid-CoA ligase (hexadecenoate transport via vectoral Co-A coupling) (EC 6.2.1.2, 6.2.1.3), encoded by KDHFCO_09475.
- ATP [cytosol] + CoA [cytosol] + H+ [extracellular space] + ocdca [extracellular space] => PPi [cytosol] + 2 H+ [cytosol] + AMP [cytosol] + strcoa [cytosol]. fatty-acid-CoA ligase (octadecanoate transport via vectoral Co-A coupling) (EC 6.2.1.2, 6.2.1.3), encoded by KDHFCO_09475.
- ATP [cytosol] + CoA [cytosol] + H+ [extracellular space] + octadecenoate [extracellular space] => PPi [cytosol] + H+ [cytosol] + AMP [cytosol] + Octadecenoyl-CoA [cytosol]. fatty-acid-CoA ligase (octadecenoate transport via vectoral Co-A coupling) (EC 6.2.1.2, 6.2.1.3), encoded by KDHFCO_09475.
- ATP [cytosol] + CoA [cytosol] + H+ [extracellular space] + Hexanoate [extracellular space] => PPi [cytosol] + 2 H+ [cytosol] + AMP [cytosol] + Hexanoyl-CoA [cytosol]. fatty-acid-CoA ligase (hexanoate transport via vectoral Co-A coupling) (EC 6.2.1.2, 6.2.1.3), encoded by KDHFCO_09475.
- ATP [cytosol] + CoA [cytosol] + H+ [extracellular space] + octanoate [extracellular space] => PPi [cytosol] + 2 H+ [cytosol] + AMP [cytosol] + Octanoyl-CoA [cytosol]. fatty-acid-CoA ligase (octanoate transport via vectoral Co-A coupling) (EC 6.2.1.2, 6.2.1.3), encoded by KDHFCO_09475.
- ATP + CoA + octanoate => PPi + H+ + AMP + Octanoyl-CoA in the cytosol. octanoyl-CoA ligase (EC 6.2.1.2, 6.2.1.3), encoded by KDHFCO_09475.
- ATP + CoA + octadecynoate => PPi + AMP + Octadecynoyl-CoA in the cytosol. fatty-acid--CoA ligase (octadecynoate) (EC 6.2.1.2, 6.2.1.3), encoded by KDHFCO_09475.
- ATP + CoA + ocdca => PPi + H+ + AMP + strcoa in the cytosol. acyl-coenzyme A ligase (EC 6.2.1.2, 6.2.1.3), encoded by KDHFCO_09475.
- ATP + CoA + ddca => PPi + H+ + AMP + Lauroyl-CoA in the cytosol. acyl-coenzyme A ligase (EC 6.2.1.2, 6.2.1.3), encoded by KDHFCO_09475.
- ATP + CoA + Decanoate => PPi + H+ + AMP + Decanoyl-CoA in the cytosol. fatty-acid--CoA ligase (decanoate), peroxisomal (EC 6.2.1.2, 6.2.1.3), encoded by KDHFCO_09475.
- ATP + CoA + Fatty acid (Iso-C16:1) <=> PPi + H+ + AMP + Iso-C16:1 CoA in the cytosol. fatty-acid--CoA ligase (Iso-C16:1) (EC 6.2.1.2, 6.2.1.3), encoded by KDHFCO_09475.
- ATP + CoA + Fatty acid (Anteiso-C17:1) <=> PPi + H+ + AMP + Anteiso-C17:1 CoA in the cytosol. fatty-acid--CoA ligase (anteiso-C17:1) (EC 6.2.1.2, 6.2.1.3), encoded by KDHFCO_09475.
- ATP + CoA + Fatty acid (Iso-C17:1) <=> PPi + H+ + AMP + Iso-C17:1 CoA in the cytosol. fatty-acid--CoA ligase (Iso-C17:1) (EC 6.2.1.2, 6.2.1.3), encoded by KDHFCO_09475.
- ATP + CoA + fa1 => PPi + AMP + Iso-C14:0 CoA in the cytosol. fatty-acid--CoA ligase (Iso-C14:0) (EC 6.2.1.2, 6.2.1.3), encoded by KDHFCO_09475.
- ATP + CoA + fa4 => PPi + AMP + Anteiso-C15:0 CoA in the cytosol. fatty-acid--CoA ligase (anteiso-C15:0) (EC 6.2.1.2, 6.2.1.3), encoded by KDHFCO_09475.
- ATP + CoA + fa3 => PPi + AMP + Iso-C15:0 CoA in the cytosol. fatty-acid--CoA ligase (Iso-C15:0) (EC 6.2.1.2, 6.2.1.3), encoded by KDHFCO_09475.
- ATP + CoA + fa6 => PPi + AMP + Iso-C16:0 CoA in the cytosol. fatty-acid--CoA ligase (Iso-C16:0) (EC 6.2.1.2, 6.2.1.3), encoded by KDHFCO_09475.
- ATP + CoA + fa11 => PPi + AMP + Iso-C17:0 CoA in the cytosol. fatty-acid--CoA ligase (Iso-C17:0) (EC 6.2.1.2, 6.2.1.3), encoded by KDHFCO_09475.
- ATP + CoA + Oleate => PPi + H+ + AMP + cis-octadec-9-enoyl-coa in the cytosol. acyl coa transferase (c18:1(c9)) (EC 6.2.1.2, 6.2.1.3), encoded by KDHFCO_09475.